# Pantothenate and CoA biosynthesis - Bradyrhizobium genosp. A
KEGG pathway bgea00770
Organism: Bradyrhizobium genosp. A (Prokaryotes > Bacteria > Alphaproteobacteria > Bradyrhizobium)
Genes are placed on KEGG's reference pathway by orthology. The organism may not use every step.
Only part of this genome's gene assignments is listed here.
Class: Metabolism > Metabolism of cofactors and vitamins

Pantothenate biosynthesis, valine/L-aspartate => pantothenate (module M00119, complete in this genome)
1) L-Valine <=> 3-Methyl-2-oxobutanoic acid. Reaction R01214.
2) 3-Methyl-2-oxobutanoic acid => 2-Dehydropantoate. 5,10-Methylenetetrahydrofolate + 3-Methyl-2-oxobutanoic acid + H2O <=> Tetrahydrofolate + 2-Dehydropantoate (R01226, EC 2.1.2.11). Catalysed by 3-methyl-2-oxobutanoate hydroxymethyltransferase: panB (ACP2YP_34640).
3) 2-Dehydropantoate <=> (R)-Pantoate. Reaction R02472.
4) New starting compound: L-Aspartate => beta-Alanine. L-Aspartate <=> beta-Alanine + CO2 (R00489, EC 4.1.1.11). Catalysed by aspartate 1-decarboxylase: panD (ACP2YP_34660).
5) (R)-Pantoate + beta-Alanine => Pantothenate. ATP + (R)-Pantoate + beta-Alanine <=> AMP + Diphosphate + Pantothenate (R02473, EC 6.3.2.1). Catalysed by pantoate--beta-alanine ligase: panC (ACP2YP_23135), panC (ACP2YP_34635).

Further reactions
  Pantetheine 4'-phosphate <=> Dephospho-CoA. ATP + Pantetheine 4'-phosphate <=> Diphosphate + Dephospho-CoA (R03035, EC 2.7.7.3). Catalysed by pantetheine-phosphate adenylyltransferase: coaD (ACP2YP_20955).
  Pantothenate => D-4'-Phosphopantothenate. ATP + Pantothenate <=> ADP + D-4'-Phosphopantothenate (R03018, EC 2.7.1.33). Catalysed by type I pantothenate kinase: coaA (ACP2YP_01270).
  3-Aminopropanal => beta-Alanine. 3-Aminopropanal + NAD+ + H2O <=> beta-Alanine + NADH + H+ (R00904, EC 1.2.1.3). Catalysed by aldehyde dehydrogenase (NAD+): ACP2YP_05825.
  Pantetheine 4'-phosphate <=> Dephospho-CoA. Dephospho-CoA + H2O <=> Pantetheine 4'-phosphate + AMP (R03036, EC 3.6.1.9). Catalysed by nucleoside triphosphate diphosphatase: mazG (ACP2YP_19910).
  CoA + Apo-[acyl-carrier protein] => Acyl-carrier protein + Adenosine 3',5'-bisphosphate. CoA + Apo-[acyl-carrier protein] <=> Adenosine 3',5'-bisphosphate + Acyl-carrier protein (R01625, EC 2.7.8.7). Catalysed by holo-[acyl-carrier protein] synthase: acpS (ACP2YP_22680).
  Pyruvate => (S)-2-Acetolactate. (S)-2-Acetolactate + CO2 <=> 2 Pyruvate (R00226, EC 2.2.1.6). Catalysed by acetolactate synthase I/III small subunit: ilvN (ACP2YP_29950).
  (S)-2-Acetolactate => (R)-2,3-Dihydroxy-3-methylbutanoate. (R)-2,3-Dihydroxy-3-methylbutanoate + NADP+ <=> (S)-2-Acetolactate + NADPH + H+ (R04439, EC 1.1.1.86). Catalysed by ketol-acid reductoisomerase: ilvC (ACP2YP_29930).
  (R)-2,3-Dihydroxy-3-methylbutanoate => 3-Methyl-2-oxobutanoic acid. (R)-2,3-Dihydroxy-3-methylbutanoate <=> 3-Methyl-2-oxobutanoic acid + H2O (R04441, EC 4.2.1.9). Catalysed by dihydroxy-acid dehydratase: ilvD (ACP2YP_20205), ilvD (ACP2YP_21250), ilvD (ACP2YP_28050).
  5,6-Dihydrouracil => 3-Ureidopropionate. 5,6-Dihydrouracil + H2O <=> 3-Ureidopropionate (R02269, EC 3.5.2.2). Catalysed by dihydropyrimidinase: hydA (ACP2YP_05805), hydA (ACP2YP_15685).
  Pantetheine => Pantetheine 4'-phosphate. ATP + Pantetheine <=> ADP + Pantetheine 4'-phosphate (R02971, EC 2.7.1.33). Catalysed by type I pantothenate kinase: coaA.
  N-((R)-Pantothenoyl)-L-cysteine => (R)-4'-Phosphopantothenoyl-L-cysteine. ATP + N-((R)-Pantothenoyl)-L-cysteine <=> ADP + (R)-4'-Phosphopantothenoyl-L-cysteine (R04391, EC 2.7.1.33). Catalysed by type I pantothenate kinase: coaA.

Modules complete in this genome
  Valine/isoleucine biosynthesis, pyruvate => valine / 2-oxobutanoate => isoleucine (M00019)
  Pantothenate biosynthesis, valine/L-aspartate => pantothenate (M00119)
  Coenzyme A biosynthesis, pantothenate => CoA (M00120)
